EMBL GEMs Bacillus fordii DSM 16014 CIP 108821: Glycine and Serine Metabolism
Organism: Bacillus fordii DSM 16014 CIP 108821
11 reactions and 15 genes.
The model file names no subsystems; reactions are grouped by the subsystem or pathway that their identifiers have in BiGG, VMH, KEGG or MetaCyc, so a group may be only a fragment of its pathway.

- L-Alanine + Glyoxylate <-> Glycine + Pyruvate in the cytosol. Alanine glyoxylate aminotransferase  irreversible (EC 2.6.1.44), encoded by WP_018706759.1.
- L-Serine + 5,6,7,8-Tetrahydrofolate <-> Glycine + H2O + 5,10-Methylenetetrahydrofolate in the cytosol. Glycine hydroxymethyltransferase, reversible (EC 2.1.2.1), encoded by WP_018707451.1 or WP_018708427.1.
- Acetyl-CoA + Glycine <-> L-2-Amino-3-oxobutanoate + Coenzyme A in the cytosol. Glycine C-acetyltransferase (EC 2.3.1.37), encoded by WP_018707509.1.
- Nicotinamide adenine dinucleotide phosphate + D-Serine <-> 2-Aminomalonate semialdehyde + H+ + Nicotinamide adenine dinucleotide phosphate - reduced in the cytosol. D-serine dehydrogenase, encoded by WP_018707339.1.
- Nicotinamide adenine dinucleotide phosphate + L-Serine <-> 2-Aminomalonate semialdehyde + H+ + Nicotinamide adenine dinucleotide phosphate - reduced in the cytosol. L-serine dehydrogenase (EC 1.1.1.276), encoded by WP_018705703.1 or WP_018707339.1.
- ATP + (R)-Glycerate -> D-Glycerate 2-phosphate + ADP + H+ in the cytosol. Glycerate kinase (EC 2.7.1.31), encoded by WP_018708242.1.
- 3-Phospho-D-glycerate + Nicotinamide adenine dinucleotide -> 3-Phosphohydroxypyruvate + H+ + Nicotinamide adenine dinucleotide - reduced in the cytosol. Phosphoglycerate dehydrogenase (EC 1.1.1.95), encoded by WP_018706133.1.
- 3-Phosphohydroxypyruvate + L-Glutamate -> 2-Oxoglutarate + O-Phospho-L-serine in the cytosol. Phosphoserine transaminase (EC 2.6.1.52), no gene assigned.
- H2O + O-Phospho-L-serine -> Phosphate + L-Serine in the cytosol. Phosphoserine phosphatase (L-serine) (EC 3.1.3.3), encoded by WP_018709217.1 or WP_026319894.1.
- L-Serine -> Ammonium + Pyruvate in the cytosol. L-serine deaminase (EC 4.3.1.19), encoded by WP_018704842.1 or WP_018708651.1 or (WP_018707449.1 and WP_018707450.1).
- Nicotinamide adenine dinucleotide + L-Threonine -> L-2-Amino-3-oxobutanoate + H+ + Nicotinamide adenine dinucleotide - reduced in the cytosol. L-threonine dehydrogenase (EC 1.1.1.103), encoded by WP_018706672.1.